Pathway: Metabolic pathways - Simplicispira suum (part 7 of 8)
KEGG pathway simp01100
Organism: Simplicispira suum (Prokaryotes > Bacteria > Betaproteobacteria > Simplicispira)
Genes are placed on KEGG's reference pathway by orthology. The organism may not use every step.

## Further reactions
* L-Methionine <=> Methanethiol. O-Acetyl-L-homoserine + Methanethiol <=> L-Methionine + Acetate (R00651, EC 2.5.1.49). Catalysed by O-acetylhomoserine (thiol)-lyase: C6571_00050, C6571_01185.
* Thiosulfate <=> Sulfite. Thiosulfate + Cyanide ion <=> Sulfite + Thiocyanate (R01931, EC 2.8.1.1). Catalysed by thiosulfate/3-mercaptopyruvate sulfurtransferase: C6571_02120.
* P1,P4-Bis(5'-adenosyl)tetraphosphate <=> ADP. P1,P4-Bis(5'-adenosyl)tetraphosphate + H2O <=> 2 ADP (R00125, EC 3.6.1.41). Catalysed by bis(5'-nucleosyl)-tetraphosphatase (symmetrical): C6571_03580.
* AMP <=> Adenine. AMP + H2O <=> Adenine + D-Ribose 5-phosphate (R00182, EC 3.2.2.4). Catalysed by AMP nucleosidase: C6571_09530.
* AMP <=> Adenosine. ATP + Adenosine <=> ADP + AMP (R00185, EC 2.7.1.20). Catalysed by adenosine kinase: C6571_11050.
* Adenosine <=> Adenine. Adenosine + Orthophosphate <=> Adenine + alpha-D-Ribose 1-phosphate (R01561, EC 2.4.2.1). Catalysed by purine-nucleoside/S-methyl-5'-thioadenosine phosphorylase / adenosine deaminase: pgeF; purine/pyrimidine-nucleoside phosphorylase: C6571_00850.
* AMP <=> Adenine. AMP + Diphosphate <=> Adenine + 5-Phospho-alpha-D-ribose 1-diphosphate (R00190, EC 2.4.2.7). Catalysed by adenine phosphoribosyltransferase: C6571_07565.
* ATP <=> 3',5'-Cyclic AMP. ATP <=> 3',5'-Cyclic AMP + Diphosphate (R00089, EC 4.6.1.1). Catalysed by adenylate cyclase: C6571_01225, C6571_02265, C6571_07810, C6571_08570.
* dATP <=> dADP. dATP + Pyruvate <=> dADP + Phosphoenolpyruvate (R01138, EC 2.7.1.40). Catalysed by pyruvate kinase: pyk.
* dAMP <=> Deoxyadenosine. dAMP + H2O <=> Deoxyadenosine + Orthophosphate (R02088, EC 3.1.3.5). Catalysed by 5'-nucleotidase: C6571_04285; 5'/3'-nucleotidase: C6571_13885.
* ATP <=> dATP. ATP + Formate <=> dATP + CO2 + H2O (R11634, EC 1.1.98.6). Catalysed by ribonucleoside-triphosphate reductase (formate): C6571_06740.
* Sulfite <=> Sulfate. Sulfite + Oxygen + H2O <=> Sulfate + Hydrogen peroxide (R00533, EC 1.8.3.1). Catalysed by sulfite oxidase: C6571_07160.
* L-Methionine <=> Methanethiol. L-Methionine + H2O <=> Methanethiol + Ammonia + 2-Oxobutanoate (R00654, EC 4.4.1.11). Catalysed by methionine-gamma-lyase: C6571_01480, C6571_17020.
* Cob(I)yrinate a,c diamide <=> Adenosyl cobyrinate a,c diamide. Cob(I)yrinate a,c diamide + ATP <=> Adenosyl cobyrinate a,c diamide + Triphosphate (R05220, EC 2.5.1.17). Catalysed by cob(I)alamin adenosyltransferase: C6571_07005; cob(I)alamin adenosyltransferase: cobO.
* 1-(5'-Phosphoribosyl)-5-amino-4-imidazolecarboxamide <=> 5-Amino-4-imidazolecarboxyamide. 1-(5'-Phosphoribosyl)-5-amino-4-imidazolecarboxamide + Diphosphate <=> 5-Amino-4-imidazolecarboxyamide + 5-Phospho-alpha-D-ribose 1-diphosphate (R04378, EC 2.4.2.7). Catalysed by adenine phosphoribosyltransferase: C6571_07565.
* Hypoxanthine <=> Adenine. Adenine + H2O <=> Hypoxanthine + Ammonia (R01244, EC 3.5.4.2). Catalysed by adenine deaminase: C6571_12290.
* Dimethylallyl diphosphate <=> tRNA containing 6-isopentenyladenosine. Dimethylallyl diphosphate + tRNA adenine <=> Diphosphate + tRNA containing 6-isopentenyladenosine (R01122, EC 2.5.1.75). Catalysed by tRNA dimethylallyltransferase: C6571_13425.
* 3-Methyl-2-oxobutanoic acid <=> L-Valine. L-Valine + Pyruvate <=> 3-Methyl-2-oxobutanoic acid + L-Alanine (R01215, EC 2.6.1.66). Catalysed by alanine-synthesizing transaminase: C6571_12335.
* 3-Methyl-2-oxobutanoic acid <=> [Dihydrolipoyllysine-residue (2-methylpropanoyl)transferase] S-(2-methylpropanoyl)dihydrolipoyllysine. 3-Methyl-2-oxobutanoic acid + Enzyme N6-(lipoyl)lysine <=> [Dihydrolipoyllysine-residue (2-methylpropanoyl)transferase] S-(2-methylpropanoyl)dihydrolipoyllysine + CO2 (R01701, EC 1.2.4.4). Catalysed by 2-oxoisovalerate dehydrogenase E1 component subunit alpha: C6571_03630; 2-oxoisovalerate dehydrogenase E1 component subunit beta: C6571_03625; 2-oxoisovalerate dehydrogenase E1 component: C6571_15750.
* 2-Oxobutanoate <=> 2-(alpha-Hydroxypropyl)thiamine diphosphate. 2-Oxobutanoate + Thiamin diphosphate <=> 2-(alpha-Hydroxypropyl)thiamine diphosphate + CO2 (R10996, EC 1.2.4.4). Catalysed by 2-oxoisovalerate dehydrogenase E1 component subunit alpha: C6571_03630; 2-oxoisovalerate dehydrogenase E1 component subunit beta: C6571_03625; 2-oxoisovalerate dehydrogenase E1 component: C6571_15750.
* 2-(alpha-Hydroxypropyl)thiamine diphosphate <=> Enzyme N6-(S-propyldihydrolipoyl)lysine. 2-(alpha-Hydroxypropyl)thiamine diphosphate + Enzyme N6-(lipoyl)lysine <=> Enzyme N6-(S-propyldihydrolipoyl)lysine + Thiamin diphosphate (R10997, EC 1.2.4.4). Catalysed by 2-oxoisovalerate dehydrogenase E1 component subunit alpha: C6571_03630; 2-oxoisovalerate dehydrogenase E1 component subunit beta: C6571_03625; 2-oxoisovalerate dehydrogenase E1 component: C6571_15750.
* (S)-3-Methyl-2-oxopentanoic acid <=> [Dihydrolipoyllysine-residue (2-methylpropanoyl)transferase] S-(2-methylbutanoyl)dihydrolipoyllysine. (S)-3-Methyl-2-oxopentanoic acid + Enzyme N6-(lipoyl)lysine <=> [Dihydrolipoyllysine-residue (2-methylpropanoyl)transferase] S-(2-methylbutanoyl)dihydrolipoyllysine + CO2 (R04225, EC 1.2.4.4). Catalysed by 2-oxoisovalerate dehydrogenase E1 component subunit alpha: C6571_03630; 2-oxoisovalerate dehydrogenase E1 component subunit beta: C6571_03625; 2-oxoisovalerate dehydrogenase E1 component: C6571_15750.
* (S)-2-Methylbutanoyl-CoA <=> [Dihydrolipoyllysine-residue (2-methylpropanoyl)transferase] S-(2-methylbutanoyl)dihydrolipoyllysine. (S)-2-Methylbutanoyl-CoA + Enzyme N6-(dihydrolipoyl)lysine <=> CoA + [Dihydrolipoyllysine-residue (2-methylpropanoyl)transferase] S-(2-methylbutanoyl)dihydrolipoyllysine (R03174, EC 2.3.1.168). Catalysed by 2-oxoisovalerate dehydrogenase E2 component (dihydrolipoyl transacylase): C6571_03620.
* D-Fructose 1-phosphate <=> Glycerone phosphate. D-Fructose 1-phosphate <=> Glycerone phosphate + D-Glyceraldehyde (R02568, EC 4.1.2.13). Catalysed by fructose-bisphosphate aldolase, class I: C6571_10900; fructose-bisphosphate aldolase, class II: C6571_08860.
* D-Mannose <=> D-Mannose 6-phosphate. Protein N(pi)-phospho-L-histidine + D-Mannose <=> Protein histidine + D-Mannose 6-phosphate (R02630, EC 2.7.1.191). Catalysed by mannose PTS system EIIA component: C6571_06015.
* beta-D-Glucose <=> beta-D-Glucose 6-phosphate. ATP + beta-D-Glucose <=> ADP + beta-D-Glucose 6-phosphate (R01600, EC 2.7.1.2). Catalysed by glucokinase: C6571_04390.
* CTP <=> CMP. CTP + H2O <=> CMP + Diphosphate (R00515, EC 3.6.1.-). Catalysed by nucleoside triphosphate pyrophosphatase: C6571_15470.
* CMP <=> Cytidine. CMP + H2O <=> Cytidine + Orthophosphate (R00511, EC 3.1.3.5). Catalysed by 5'-nucleotidase: C6571_04285; 5'/3'-nucleotidase: C6571_13885.
* Uracil <=> Cytosine. Cytosine + H2O <=> Uracil + Ammonia (R00974, EC 3.5.4.1). Catalysed by cytosine/creatinine deaminase: C6571_00765.
* Cytidine <=> Cytosine. Cytidine + Orthophosphate <=> Cytosine + alpha-D-Ribose 1-phosphate (R02296, EC 2.4.2.2). Catalysed by purine/pyrimidine-nucleoside phosphorylase: C6571_00850.
* dCTP <=> dUTP. dCTP + H2O <=> dUTP + Ammonia (R02325, EC 3.5.4.13). Catalysed by dCTP deaminase: C6571_03605.
* dUDP <=> dUMP. ATP + dUMP <=> ADP + dUDP (R02098, EC 2.7.4.9). Catalysed by dTMP kinase: C6571_16515.
* dUTP <=> UTP. UTP + Formate <=> dUTP + CO2 + H2O (R11635, EC 1.1.98.6). Catalysed by ribonucleoside-triphosphate reductase (formate): C6571_06740.
* CTP <=> dCTP. CTP + Formate <=> dCTP + CO2 + H2O (R11636, EC 1.1.98.6). Catalysed by ribonucleoside-triphosphate reductase (formate): C6571_06740.
* D-Serine <=> Pyruvate. D-Serine <=> Pyruvate + Ammonia (R00221, EC 4.3.1.18). Catalysed by D-serine dehydratase: C6571_07630.
* L-Serine <=> Dehydroalanine. L-Serine <=> Dehydroalanine + H2O (R00590, EC 4.3.1.17). Catalysed by L-serine dehydratase: C6571_13105.
* L-Serine <=> 5,10-Methylenetetrahydromethanopterin. L-Serine + 5,6,7,8-Tetrahydromethanopterin <=> 5,10-Methylenetetrahydromethanopterin + Glycine + H2O (R09099, EC 2.1.2.1). Catalysed by glycine hydroxymethyltransferase: glyA.
* D-Glycerate <=> 2-Hydroxy-3-oxopropanoate. D-Glycerate + NAD+ <=> 2-Hydroxy-3-oxopropanoate + NADH + H+ (R01745, EC 1.1.1.60). Catalysed by 2-hydroxy-3-oxopropionate reductase: C6571_15380.
* D-Glycerate <=> 2-Hydroxy-3-oxopropanoate. D-Glycerate + NADP+ <=> 2-Hydroxy-3-oxopropanoate + NADPH + H+ (R01747, EC 1.1.1.60). Catalysed by 2-hydroxy-3-oxopropionate reductase: C6571_15380.
* N-Acetyl-D-glucosamine <=> N-Acetyl-alpha-D-glucosamine 1-phosphate. N-Acetyl-D-glucosamine + ATP <=> N-Acetyl-alpha-D-glucosamine 1-phosphate + ADP (R08968, EC 2.7.1.162, 2.7.1.-). Catalysed by N-acetylmuramate 1-kinase: C6571_07025.
* Chitobiose <=> N-Acetyl-D-glucosamine. Chitobiose + H2O <=> 2 N-Acetyl-D-glucosamine (R00022, EC 3.2.1.52). Catalysed by beta-N-acetylhexosaminidase: C6571_02910.
* Uroporphyrinogen I <=> Coproporphyrinogen I. Uroporphyrinogen I <=> Coproporphyrinogen I + 4 CO2 (R04972, EC 4.1.1.37). Catalysed by uroporphyrinogen decarboxylase: C6571_05145.
* Heme <=> Heme O. Heme + H2O + trans,trans-Farnesyl diphosphate <=> Heme O + Diphosphate (R07411, EC 2.5.1.141). Catalysed by heme o synthase: cyoE (C6571_06320), C6571_12035.
* Heme O <=> Heme A. Heme O + H2O + 2 Acceptor <=> Heme A + 2 Reduced acceptor (R07412, EC 1.17.99.9). Catalysed by heme a synthase: C6571_12030.
* L-Proline <=> Hydroxyproline. L-Proline + 2-Oxoglutarate + Oxygen <=> Hydroxyproline + Succinate + CO2 (R01252, EC 1.14.11.2). Catalysed by prolyl 4-hydroxylase: C6571_11620.
* Hydroxyproline <=> L-1-Pyrroline-3-hydroxy-5-carboxylate. Hydroxyproline + NAD+ <=> L-1-Pyrroline-3-hydroxy-5-carboxylate + NADH + H+ (R03291, EC 1.5.1.2). Catalysed by pyrroline-5-carboxylate reductase: C6571_05460.
* Hydroxyproline <=> L-1-Pyrroline-3-hydroxy-5-carboxylate. Hydroxyproline + NADP+ <=> L-1-Pyrroline-3-hydroxy-5-carboxylate + NADPH + H+ (R03293, EC 1.5.1.2). Catalysed by pyrroline-5-carboxylate reductase: C6571_05460.
* alpha-D-Ribose 1-phosphate <=> D-Ribose 5-phosphate (R01057, EC 5.4.2.2). Catalysed by phosphoglucomutase: C6571_12885.
* UMP <=> UTP. UTP + H2O <=> UMP + Diphosphate (R00662, EC 3.6.1.-). Catalysed by nucleoside triphosphate pyrophosphatase: C6571_15470; UTP pyrophosphatase: C6571_13175.
* UMP <=> Uridine. UMP + H2O <=> Uridine + Orthophosphate (R00963, EC 3.1.3.5). Catalysed by 5'-nucleotidase: C6571_04285; 5'/3'-nucleotidase: C6571_13885.
* UMP <=> Uracil. UMP + Diphosphate <=> Uracil + 5-Phospho-alpha-D-ribose 1-diphosphate (R00966, EC 2.4.2.9). Catalysed by uracil phosphoribosyltransferase: C6571_15430; pyrimidine operon attenuation protein / uracil phosphoribosyltransferase: C6571_11235.
* Riboflavin <=> FMN. FMN + H2O <=> Riboflavin + Orthophosphate (R00548, EC 3.1.3.102). Catalysed by FMN hydrolase / 5-amino-6-(5-phospho-D-ribitylamino)uracil phosphatase: C6571_14055.
* Thiamin diphosphate <=> Thiamin monophosphate. Thiamin diphosphate + H2O <=> Thiamin monophosphate + Orthophosphate (R00615, EC 3.6.1.-). Catalysed by ribosome biogenesis GTPase / thiamine phosphate phosphatase: rsgA.
* Inositol 1-phosphate <=> myo-Inositol. Inositol 1-phosphate + H2O <=> myo-Inositol + Orthophosphate (R01185, EC 3.1.3.25). Catalysed by myo-inositol-1(or 4)-monophosphatase: C6571_12955.
* Menaquinone <=> Menaquinol. Menaquinone + H+ + NADH <=> Menaquinol + NAD+ (R02964, EC 1.6.5.2). Catalysed by NAD(P)H dehydrogenase (quinone): C6571_07495.
* 2-Polyprenyl-6-methoxy-1,4-benzoquinone <=> 2-Polyprenyl-3-methyl-6-methoxy-1,4-benzoquinone. 2-Polyprenyl-6-methoxy-1,4-benzoquinone + S-Adenosyl-L-methionine <=> 2-Polyprenyl-3-methyl-6-methoxy-1,4-benzoquinone + S-Adenosyl-L-homocysteine (R08774). Catalysed by demethylmenaquinone methyltransferase / 2-methoxy-6-polyprenyl-1,4-benzoquinol methylase: C6571_03845.
* meso-2,6-Diaminoheptanedioate <=> UDP-N-acetylmuramoyl-L-alanyl-gamma-D-glutamyl-meso-2,6-diaminopimelate. ATP + UDP-N-acetylmuramoyl-L-alanyl-D-glutamate + meso-2,6-Diaminoheptanedioate <=> ADP + Orthophosphate + UDP-N-acetylmuramoyl-L-alanyl-gamma-D-glutamyl-meso-2,6-diaminopimelate (R02788, EC 6.3.2.13). Catalysed by UDP-N-acetylmuramoyl-L-alanyl-D-glutamate--2,6-diaminopimelate ligase: C6571_04560.
* UDP-N-acetylmuramoyl-L-alanyl-gamma-D-glutamyl-meso-2,6-diaminopimelate <=> UDP-N-acetylmuramoyl-L-alanyl-D-glutamyl-6-carboxy-L-lysyl-D-alanyl-D-alanine. ATP + UDP-N-acetylmuramoyl-L-alanyl-gamma-D-glutamyl-meso-2,6-diaminopimelate + D-Alanyl-D-alanine <=> ADP + Orthophosphate + UDP-N-acetylmuramoyl-L-alanyl-D-glutamyl-6-carboxy-L-lysyl-D-alanyl-D-alanine (R04617, EC 6.3.2.10). Catalysed by UDP-N-acetylmuramoyl-tripeptide--D-alanyl-D-alanine ligase: C6571_04555.
* UDP-N-acetylmuramoyl-L-alanyl-D-glutamyl-6-carboxy-L-lysyl-D-alanyl-D-alanine <=> Undecaprenyl-diphospho-N-acetylmuramoyl-L-alanyl-D-glutamyl-meso-2,6-diaminopimeloyl-D-alanyl-D-alanine. UDP-N-acetylmuramoyl-L-alanyl-D-glutamyl-6-carboxy-L-lysyl-D-alanyl-D-alanine + di-trans,poly-cis-Undecaprenyl phosphate <=> UMP + Undecaprenyl-diphospho-N-acetylmuramoyl-L-alanyl-D-glutamyl-meso-2,6-diaminopimeloyl-D-alanyl-D-alanine (R05630, EC 2.7.8.13). Catalysed by phospho-N-acetylmuramoyl-pentapeptide-transferase: C6571_04550.
* Undecaprenyl-diphospho-N-acetylmuramoyl-L-alanyl-D-glutamyl-meso-2,6-diaminopimeloyl-D-alanyl-D-alanine <=> Undecaprenyl-diphospho-N-acetylmuramoyl-(N-acetylglucosamine)-L-alanyl-D-glutamyl-meso-2,6-diaminopimeloyl-D-alanyl-D-alanine. Undecaprenyl-diphospho-N-acetylmuramoyl-L-alanyl-D-glutamyl-meso-2,6-diaminopimeloyl-D-alanyl-D-alanine + UDP-N-acetyl-alpha-D-glucosamine <=> Undecaprenyl-diphospho-N-acetylmuramoyl-(N-acetylglucosamine)-L-alanyl-D-glutamyl-meso-2,6-diaminopimeloyl-D-alanyl-D-alanine + UDP (R05032, EC 2.4.1.227). Catalysed by UDP-N-acetylglucosamine--N-acetylmuramyl-(pentapeptide) pyrophosphoryl-undecaprenol N-acetylglucosamine transferase: murG (C6571_04535).
* alpha,alpha-Trehalose <=> D-Glucose. alpha,alpha-Trehalose + H2O <=> 2 D-Glucose (R00010, EC 3.2.1.28). Catalysed by alpha,alpha-trehalase: treF (C6571_02175).
* UDP-glucose <=> alpha,alpha'-Trehalose 6-phosphate. UDP-glucose + alpha-D-Glucose 6-phosphate <=> UDP + alpha,alpha'-Trehalose 6-phosphate (R02737, EC 2.4.1.15). Catalysed by trehalose 6-phosphate synthase: C6571_09730.
* alpha,alpha'-Trehalose 6-phosphate <=> alpha,alpha-Trehalose. alpha,alpha'-Trehalose 6-phosphate + H2O <=> alpha,alpha-Trehalose + Orthophosphate (R02778, EC 3.1.3.12). Catalysed by trehalose 6-phosphate phosphatase: otsB (C6571_09735).
* D-Glucuronolactone <=> D-Glucarate. D-Glucuronolactone + NAD+ + 2 H2O <=> D-Glucarate + NADH + H+ (R02957, EC 1.2.1.3). Catalysed by aldehyde dehydrogenase (NAD+): C6571_00860.
* O-Succinyl-L-homoserine <=> L-Homocysteine. O-Succinyl-L-homoserine + Hydrogen sulfide <=> L-Homocysteine + Succinate (R01288, EC 2.5.1.-). Catalysed by O-succinylhomoserine sulfhydrylase: C6571_00815.
* cis-1,2-Dihydroxy-4-methylcyclohexa-3,5-diene-1-carboxylate <=> 4-Methylcatechol. cis-1,2-Dihydroxy-4-methylcyclohexa-3,5-diene-1-carboxylate + NADP+ <=> 4-Methylcatechol + CO2 + NADPH + H+ (R05293, EC 1.3.1.67). Catalysed by dihydroxycyclohexadiene carboxylate dehydrogenase: C6571_19145.
* Indolepyruvate <=> Indole-3-acetaldehyde. Indolepyruvate <=> Indole-3-acetaldehyde + CO2 (R01974, EC 4.1.1.74). Catalysed by indolepyruvate decarboxylase: ipdC (C6571_06705).
* Indole-3-acetaldehyde <=> Indole-3-acetate. Indole-3-acetaldehyde + NAD+ + H2O <=> Indole-3-acetate + NADH + H+ (R02678, EC 1.2.1.3). Catalysed by aldehyde dehydrogenase (NAD+): C6571_00860.
* (Indol-3-yl)acetamide <=> Indole-3-acetate. (Indol-3-yl)acetamide + H2O <=> Indole-3-acetate + Ammonia (R03096, EC 3.5.1.4, 3.5.1.-). Catalysed by amidase: C6571_15775; indoleacetamide hydrolase: C6571_15760.
* 3-Indoleacetonitrile <=> Indole-3-acetate. 3-Indoleacetonitrile + 2 H2O <=> Indole-3-acetate + Ammonia (R03093, EC 3.5.5.1). Catalysed by nitrilase: C6571_05715.
* 4-Hydroxybenzoyl-CoA <=> 4-Hydroxybenzoate. 4-Hydroxybenzoyl-CoA + H2O <=> 4-Hydroxybenzoate + CoA (R01301, EC 3.1.2.23). Catalysed by 4-hydroxybenzoyl-CoA thioesterase: C6571_08295.
* 3-Oxoadipate <=> 2-Maleylacetate. 3-Oxoadipate + NAD+ <=> 2-Maleylacetate + NADH + H+ (R02988, EC 1.3.1.32). Catalysed by maleylacetate reductase: C6571_18985.
* 3-Oxoadipate <=> 2-Maleylacetate. 3-Oxoadipate + NADP+ <=> 2-Maleylacetate + NADPH + H+ (R02989, EC 1.3.1.32). Catalysed by maleylacetate reductase: C6571_18985.
* 3,4-Dihydroxyphenylacetaldehyde <=> 3,4-Dihydroxyphenylacetate. 3,4-Dihydroxyphenylacetaldehyde + NAD+ + H2O <=> 3,4-Dihydroxyphenylacetate + NADH + H+ (R03300, EC 1.2.1.39). Catalysed by phenylacetaldehyde dehydrogenase: C6571_14760.
* L-Formylkynurenine <=> Formylanthranilate. L-Formylkynurenine + H2O <=> Formylanthranilate + L-Alanine (R03936, EC 3.7.1.3). Catalysed by kynureninase: kynU.
* Formylanthranilate <=> Anthranilate. Formylanthranilate + H2O <=> Formate + Anthranilate (R00988, EC 3.5.1.9). Catalysed by arylformamidase: kynB.
* Anthranilate <=> L-Kynurenine. L-Kynurenine + H2O <=> Anthranilate + L-Alanine (R00987, EC 3.7.1.3). Catalysed by kynureninase: kynU.
* 3-Hydroxyanthranilate <=> Cinnavalininate. 2 3-Hydroxyanthranilate + 4 Oxygen <=> Cinnavalininate + 2 Superoxide + 2 Hydrogen peroxide + 2 H+ (R02670, EC 1.11.1.6). Catalysed by catalase: C6571_14260.
* Nicotinate D-ribonucleotide <=> Nicotinate D-ribonucleoside. Nicotinate D-ribonucleotide + H2O <=> Nicotinate D-ribonucleoside + Orthophosphate (R03346, EC 3.1.3.5). Catalysed by 5'-nucleotidase: C6571_04285; 5'/3'-nucleotidase: C6571_13885.
* NAD+ <=> NADP+. ATP + NAD+ <=> ADP + NADP+ (R00104, EC 2.7.1.23). Catalysed by NAD+ kinase: C6571_03650.
* NAD+ <=> NADP+. NADPH + NAD+ + H+ <=> NADP+ + NADH + H+ (R13176, EC 7.1.1.1). Catalysed by proton-translocating NAD(P)+ transhydrogenase subunit alpha: C6571_08865; proton-translocating NAD(P)+ transhydrogenase subunit beta: C6571_08870.
* dGDP <=> dGTP. dGTP + Pyruvate <=> dGDP + Phosphoenolpyruvate (R01858, EC 2.7.1.40). Catalysed by pyruvate kinase: pyk.
* dGDP <=> dGMP. ATP + dGMP <=> ADP + dGDP (R02090, EC 2.7.4.8). Catalysed by guanylate kinase: C6571_11765.
* Links Enzyme N6-(lipoyl)lysine + 4-Methyl-2-oxopentanoate and [Dihydrolipoyllysine-residue (2-methylpropanoyl)transferase] S-(3-methylbutanoyl)dihydrolipoyllysine. 4-Methyl-2-oxopentanoate + Enzyme N6-(lipoyl)lysine <=> [Dihydrolipoyllysine-residue (2-methylpropanoyl)transferase] S-(3-methylbutanoyl)dihydrolipoyllysine + CO2 (R01702, EC 1.2.4.4). Catalysed by 2-oxoisovalerate dehydrogenase E1 component subunit alpha: C6571_03630; 2-oxoisovalerate dehydrogenase E1 component subunit beta: C6571_03625; 2-oxoisovalerate dehydrogenase E1 component: C6571_15750.
* L-Alanine <=> D-Alanine (R00401, EC 5.1.1.1). Catalysed by alanine racemase: alr (C6571_06175).
* 2,3-Dihydroxytoluene <=> 2-Hydroxy-6-keto-2,4-heptadienoate. 2,3-Dihydroxytoluene + Oxygen <=> 2-Hydroxy-6-keto-2,4-heptadienoate (R04089, EC 1.13.11.2). Catalysed by catechol 2,3-dioxygenase: C6571_13600, C6571_19165.
* Formate <=> CO2. Formate + NAD+ <=> H+ + CO2 + NADH (R00519, EC 1.17.1.9). Catalysed by formate dehydrogenase major subunit: C6571_02645, C6571_02685; formate dehydrogenase iron-sulfur subunit: C6571_02640; formate dehydrogenase subunit gamma: C6571_02630; formate dehydrogenase beta subunit: C6571_02690.
* 4-Guanidinobutanamide <=> 4-Guanidinobutanoate. 4-Guanidinobutanamide + H2O <=> 4-Guanidinobutanoate + Ammonia (R03180, EC 3.5.1.4). Catalysed by amidase: C6571_15775.
* L-Arginine <=> Octopine. Octopine + H2O + Acceptor <=> L-Arginine + Pyruvate + Reduced acceptor (R12707). Catalysed by octopine oxidase subunit A: C6571_14655; octopine oxidase subunit B: C6571_14645.
* Indole <=> L-Tryptophan. L-Tryptophan + H2O <=> Indole + Pyruvate + Ammonia (R00673, EC 4.1.99.1). Catalysed by tryptophanase: C6571_17110.
* Indole <=> L-Tryptophan. L-Serine + Indole <=> L-Tryptophan + H2O (R00674, EC 4.2.1.20). Catalysed by tryptophan synthase alpha chain: C6571_02880; tryptophan synthase beta chain: trpB.
* Pyridoxal phosphate <=> Pyridoxamine phosphate. Pyridoxamine phosphate + H2O + Oxygen <=> Pyridoxal phosphate + Ammonia + Hydrogen peroxide (R00277, EC 1.4.3.5). Catalysed by pyridoxamine 5'-phosphate oxidase: pdxH.
* D-Glucono-1,5-lactone <=> beta-D-Glucose. beta-D-Glucose + NAD+ <=> D-Glucono-1,5-lactone + NADH + H+ (R01520, EC 1.1.1.47). Catalysed by glucose 1-dehydrogenase: C6571_16870.
* D-Glucono-1,5-lactone <=> beta-D-Glucose. beta-D-Glucose + NADP+ <=> D-Glucono-1,5-lactone + NADPH + H+ (R01521, EC 1.1.1.47). Catalysed by glucose 1-dehydrogenase: C6571_16870.
* D-Gluconic acid <=> 6-Phospho-D-gluconate. ATP + D-Gluconic acid <=> ADP + 6-Phospho-D-gluconate (R01737, EC 2.7.1.12). Catalysed by gluconokinase: C6571_13080.
* Thymine <=> Thymidine. Thymidine + Orthophosphate <=> Thymine + 2-Deoxy-D-ribose 1-phosphate (R01570, EC 2.4.2.2, 2.4.2.4). Catalysed by thymidine phosphorylase: C6571_17085; purine/pyrimidine-nucleoside phosphorylase: C6571_00850.
* dTTP <=> dTMP. dTTP + H2O <=> dTMP + Diphosphate (R11323, EC 3.6.1.-). Catalysed by nucleoside triphosphate pyrophosphatase: C6571_15470.
* Thymidine <=> dTMP. dTMP + H2O <=> Thymidine + Orthophosphate (R01569, EC 3.1.3.5). Catalysed by 5'-nucleotidase: C6571_04285; 5'/3'-nucleotidase: C6571_13885.
* Toluene <=> o-Cresol. Toluene + Oxygen + NADH + H+ <=> o-Cresol + NAD+ + H2O (R03560, EC 1.14.13.243). Catalysed by phenol/toluene 2-monooxygenase (NADH) P3/A3: C6571_13580; phenol/toluene 2-monooxygenase (NADH) P1/A1: C6571_13570; phenol/toluene 2-monooxygenase (NADH) P2/A2: C6571_13575; phenol/toluene 2-monooxygenase (NADH) P4/A4: C6571_13585; phenol/toluene 2-monooxygenase (NADH) P5/A5: C6571_13590; phenol/toluene 2-monooxygenase (NADH) P0/A0: C6571_13565.
* o-Cresol <=> 2,3-Dihydroxytoluene. o-Cresol + Oxygen + NADH + H+ <=> 2,3-Dihydroxytoluene + NAD+ + H2O (R03608, EC 1.14.13.243). Catalysed by phenol/toluene 2-monooxygenase (NADH) P3/A3: C6571_13580; phenol/toluene 2-monooxygenase (NADH) P1/A1: C6571_13570; phenol/toluene 2-monooxygenase (NADH) P2/A2: C6571_13575; phenol/toluene 2-monooxygenase (NADH) P4/A4: C6571_13585; phenol/toluene 2-monooxygenase (NADH) P5/A5: C6571_13590; phenol/toluene 2-monooxygenase (NADH) P0/A0: C6571_13565.
* Pimeloyl-CoA <=> 6-Carboxyhex-2-enoyl-CoA. Pimeloyl-CoA + NAD+ <=> 6-Carboxyhex-2-enoyl-CoA + NADH + H+ (R05311, EC 1.3.1.62). Catalysed by pimeloyl-CoA dehydrogenase large subunit: C6571_03325; pimeloyl-CoA dehydrogenase small subunit: C6571_03330.
* 3-Hydroxypimeloyl-CoA <=> 3-Oxopimeloyl-CoA. 3-Hydroxypimeloyl-CoA + NAD+ <=> 3-Oxopimeloyl-CoA + NADH + H+ (R05305, EC 1.1.1.35). Catalysed by 3-hydroxyacyl-CoA dehydrogenase / enoyl-CoA hydratase / 3-hydroxybutyryl-CoA epimerase: C6571_04840, C6571_17260; 3-hydroxyacyl-CoA dehydrogenase: C6571_04895, C6571_16375.
* 3-Oxopimeloyl-CoA <=> Glutaryl-CoA. 3-Oxopimeloyl-CoA + CoA <=> Glutaryl-CoA + Acetyl-CoA (R05586, EC 2.3.1.16). Catalysed by acetyl-CoA acyltransferase: C6571_08410, C6571_16385, C6571_04885.
* Biotin <=> Biotinyl-5'-AMP. ATP + Biotin <=> Diphosphate + Biotinyl-5'-AMP (R01074, EC 6.3.4.15). Catalysed by BirA family transcriptional regulator, biotin operon repressor / biotin---[acetyl-CoA-carboxylase] ligase: C6571_08500, C6571_12410.
* Biotinyl-5'-AMP <=> Holo-[carboxylase]. Biotinyl-5'-AMP + Apo-[carboxylase] <=> AMP + Holo-[carboxylase] (R05145, EC 6.3.4.15). Catalysed by BirA family transcriptional regulator, biotin operon repressor / biotin---[acetyl-CoA-carboxylase] ligase: C6571_08500, C6571_12410.
* HCO3- <=> CO2. HCO3- + H+ <=> CO2 + H2O (R10092, EC 4.2.1.1). Catalysed by carbonic anhydrase: C6571_09270, C6571_10285, C6571_10740; carbonic anhydrase: C6571_13520.
* alpha-Maltose 1-phosphate <=> Amylose. alpha-Maltose 1-phosphate + Amylose(n) <=> Orthophosphate + Amylose(n+2) (R09994, EC 2.4.99.16). Catalysed by starch synthase (maltosyl-transferring): C6571_08015.
* Starch <=> Dextrin. Starch <=> Dextrin + Maltose (R02112, EC 3.2.1.1). Catalysed by maltose alpha-D-glucosyltransferase / alpha-amylase: treS (C6571_08020).
* Maltodextrin <=> Maltose. Maltodextrin + H2O <=> Maltose (R11262, EC 3.2.1.1). Catalysed by maltose alpha-D-glucosyltransferase / alpha-amylase: treS.
* Maltose <=> alpha,alpha-Trehalose (R01557, EC 5.4.99.16). Catalysed by maltose alpha-D-glucosyltransferase / alpha-amylase: treS.
* Maltose <=> D-Glucose. Amylose + n D-Glucose <=> n Maltose (R05196, EC 2.4.1.25). Catalysed by 4-alpha-glucanotransferase: C6571_08040.
* Tetrahydrobiopterin <=> 4a-Hydroxytetrahydrobiopterin. L-Phenylalanine + Tetrahydrobiopterin + Oxygen <=> L-Tyrosine + 4a-Hydroxytetrahydrobiopterin (R07211, EC 1.14.16.1). Catalysed by phenylalanine-4-hydroxylase: C6571_09855.
* 4a-Hydroxytetrahydrobiopterin <=> Dihydrobiopterin. 4a-Hydroxytetrahydrobiopterin <=> Dihydrobiopterin + H2O (R04734, EC 4.2.1.96). Catalysed by 4a-hydroxytetrahydrobiopterin dehydratase: C6571_03185.
* Tetrahydrobiopterin <=> 7,8-Dihydrobiopterin. Tetrahydrobiopterin + NADP+ <=> 7,8-Dihydrobiopterin + NADPH + H+ (R11765, EC 1.5.1.3). Catalysed by dihydrofolate reductase: C6571_15235.
* L-Ornithine <=> L-Proline. L-Ornithine <=> L-Proline + Ammonia (R00671, EC 4.3.1.12). Catalysed by ornithine cyclodeaminase: C6571_10535.
* Reduced FMN <=> Prenylated FMNH2. Dimethylallyl phosphate + Reduced FMN <=> Prenylated FMNH2 + Orthophosphate (R11225, EC 2.5.1.129). Catalysed by flavin prenyltransferase: C6571_06255.
* S-(Hydroxymethyl)glutathione <=> S-Formylglutathione. S-(Hydroxymethyl)glutathione + NAD+ <=> S-Formylglutathione + NADH + H+ (R06983, EC 1.1.1.284). Catalysed by S-(hydroxymethyl)glutathione dehydrogenase / alcohol dehydrogenase: C6571_12540.
* S-Formylglutathione <=> Formate. S-Formylglutathione + H2O <=> Formate + Glutathione (R00527, EC 3.1.2.12). Catalysed by S-formylglutathione hydrolase: fghA (C6571_12535).
* Trimethylamine <=> Trimethylamine N-oxide. Trimethylamine + NADPH + H+ + Oxygen <=> Trimethylamine N-oxide + NADP+ + H2O (R05623, EC 1.14.13.148). Catalysed by trimethylamine monooxygenase: C6571_15265.
* Molybdoenzyme molybdenum cofactor <=> Guanylyl molybdenum cofactor. Molybdoenzyme molybdenum cofactor + GTP <=> Guanylyl molybdenum cofactor + Diphosphate (R11581, EC 2.7.7.77). Catalysed by molybdenum cofactor guanylyltransferase: C6571_00880.
* Molybdoenzyme molybdenum cofactor <=> Cytidylyl molybdenum cofactor. Molybdoenzyme molybdenum cofactor + CTP <=> Cytidylyl molybdenum cofactor + Diphosphate (R11582, EC 2.7.7.76). Catalysed by molybdenum cofactor cytidylyltransferase: C6571_16915.
* 5-Oxoproline <=> L-Glutamate. ATP + 5-Oxoproline + 2 H2O <=> ADP + Orthophosphate + L-Glutamate (R00251, EC 3.5.2.9). Catalysed by 5-oxoprolinase (ATP-hydrolysing): C6571_02455.
* Propanoate <=> Propanoyl-CoA. ATP + Propanoate + CoA <=> AMP + Diphosphate + Propanoyl-CoA (R00925, EC 6.2.1.1, 6.2.1.17). Catalysed by acetyl-CoA synthetase: acs, C6571_19115; propionyl-CoA synthetase: C6571_17065.
* Propanoate <=> Propanoyl phosphate. ATP + Propanoate <=> ADP + Propanoyl phosphate (R01353, EC 2.7.2.1). Catalysed by acetate kinase: C6571_10325.
* D-Tagatose 6-phosphate <=> D-Tagatose 1,6-bisphosphate. D-Tagatose 6-phosphate + ATP <=> D-Tagatose 1,6-bisphosphate + ADP (R03236, EC 2.7.1.11). Catalysed by 6-phosphofructokinase 2: C6571_05515.
* D-Tagatose 6-phosphate <=> D-Tagatose 1,6-bisphosphate. CTP + D-Tagatose 6-phosphate <=> CDP + D-Tagatose 1,6-bisphosphate (R03237, EC 2.7.1.11). Catalysed by 6-phosphofructokinase 2: C6571_05515.
* D-Tagatose 6-phosphate <=> D-Tagatose 1,6-bisphosphate. UTP + D-Tagatose 6-phosphate <=> UDP + D-Tagatose 1,6-bisphosphate (R03238, EC 2.7.1.11). Catalysed by 6-phosphofructokinase 2: C6571_05515.
* D-Tagatose 6-phosphate <=> D-Tagatose 1,6-bisphosphate. ITP + D-Tagatose 6-phosphate <=> IDP + D-Tagatose 1,6-bisphosphate (R03239, EC 2.7.1.11). Catalysed by 6-phosphofructokinase 2: C6571_05515.
* myo-Inositol 4-phosphate <=> myo-Inositol. myo-Inositol 4-phosphate + H2O <=> myo-Inositol + Orthophosphate (R01186, EC 3.1.3.25). Catalysed by myo-inositol-1(or 4)-monophosphatase: C6571_12955.
* 4-Aminobutyraldehyde <=> 4-Aminobutanoate. 4-Aminobutyraldehyde + NADP+ + H2O <=> 4-Aminobutanoate + NADPH + H+ (R01986, EC 1.2.1.3). Catalysed by aldehyde dehydrogenase (NAD+): C6571_00860.
* 4-Aminobutyraldehyde <=> 4-Aminobutanoate. 4-Aminobutyraldehyde + NAD+ + H2O <=> 4-Aminobutanoate + NADH + H+ (R02549, EC 1.2.1.3). Catalysed by aldehyde dehydrogenase (NAD+): C6571_00860.
* 5-Hydroxy-N-formylkynurenine <=> 5-Hydroxykynurenine. 5-Hydroxy-N-formylkynurenine + H2O <=> 5-Hydroxykynurenine + Formate (R04911, EC 3.5.1.9). Catalysed by arylformamidase: kynB.
* 3,4-Dihydroxymandelaldehyde <=> 3,4-Dihydroxyphenylethyleneglycol. 3,4-Dihydroxyphenylethyleneglycol + NAD+ <=> 3,4-Dihydroxymandelaldehyde + NADH + H+ (R04880, EC 1.1.1.1). Catalysed by S-(hydroxymethyl)glutathione dehydrogenase / alcohol dehydrogenase: C6571_12540.
* Creatinine <=> Creatine. Creatinine + H2O <=> Creatine (R01884, EC 3.5.2.10). Catalysed by creatinine amidohydrolase: C6571_05115.
* Creatinine <=> N-Methylhydantoin. Creatinine + H2O <=> N-Methylhydantoin + Ammonia (R02922, EC 3.5.4.21). Catalysed by cytosine/creatinine deaminase: C6571_00765.
* L-Glutamate 5-semialdehyde <=> L-Glutamate. L-Glutamate 5-semialdehyde + NAD+ + H2O <=> L-Glutamate + NADH + H+ (R00245, EC 1.2.1.88). Catalysed by RHH-type transcriptional regulator, proline utilization regulon repressor / proline dehydrogenase / delta 1-pyrroline-5-carboxylate dehydrogenase: putA.
* sn-Glycerol 3-phosphate <=> Glycerone phosphate. sn-Glycerol 3-phosphate + NAD+ <=> Glycerone phosphate + NADH + H+ (R00842, EC 1.1.1.94). Catalysed by glycerol-3-phosphate dehydrogenase (NAD(P)+): C6571_12165.
* sn-Glycerol 3-phosphate <=> Glycerone phosphate. sn-Glycerol 3-phosphate + NADP+ <=> Glycerone phosphate + NADPH + H+ (R00844, EC 1.1.1.94). Catalysed by glycerol-3-phosphate dehydrogenase (NAD(P)+): C6571_12165.
* sn-Glycerol 3-phosphate <=> Glycerol. ATP + Glycerol <=> ADP + sn-Glycerol 3-phosphate (R00847, EC 2.7.1.30). Catalysed by glycerol kinase: glpK (C6571_05455).
